Pathway: Microbial metabolism in diverse environments - Halomonas sp. 1513 (part 2 of 2)
KEGG pathway halo01120
Organism: Halomonas sp. 1513 (Prokaryotes > Bacteria > other Gammaproteobacteria > Halomonas)
Derived from the reference map by orthology, which does not show that the pathway is active here.

[Further reactions]
- Glycolate <=> Glyoxylate. Glycolate + Acceptor <=> Glyoxylate + Reduced acceptor (R00476, EC 1.1.99.14). Catalysed by glycolate dehydrogenase FAD-linked subunit: BWR19_14860; glycolate dehydrogenase FAD-binding subunit: BWR19_14865; glycolate dehydrogenase iron-sulfur subunit: BWR19_14870.
- Glycolate <=> Glyoxylate. Glycolate + NAD+ <=> Glyoxylate + NADH + H+ (R00717, EC 1.1.1.29). Catalysed by glycerate dehydrogenase: BWR19_09280.
- Fumarate + Acetoacetate <=> 4-Fumarylacetoacetate. Acetoacetate + Fumarate <=> 4-Fumarylacetoacetate + H2O (R01364, EC 3.7.1.2). Catalysed by fumarylacetoacetate (FAA) hydrolase: BWR19_11375.
- (S)-Malate <=> Glyoxylate. (S)-Malate + CoA <=> Acetyl-CoA + H2O + Glyoxylate (R00472, EC 2.3.3.9). Catalysed by malate synthase: BWR19_00815.
- Pyruvate <=> Phosphoenolpyruvate. ATP + Pyruvate <=> ADP + Phosphoenolpyruvate (R00200, EC 2.7.1.40). Catalysed by pyruvate kinase: BWR19_00390, BWR19_07755.
- Pyruvate <=> Acetyl-CoA. Pyruvate + CoA + NAD+ <=> Acetyl-CoA + CO2 + NADH + H+ (R00209, EC 1.2.1.104). Catalysed by pyruvate dehydrogenase E1 component: BWR19_03230; dihydrolipoyl dehydrogenase: BWR19_14195; pyruvate dehydrogenase E2 component (dihydrolipoyllysine-residue acetyltransferase): BWR19_03235.
- Pyruvate + Succinate semialdehyde <=> 2,4-Dihydroxyhept-2-enedioate. Succinate semialdehyde + Pyruvate <=> 2,4-Dihydroxyhept-2-enedioate (R01647, EC 4.1.2.52). Catalysed by 4-hydroxy-2-oxoheptanedioate aldolase: BWR19_08215.
- Succinate semialdehyde <=> Succinate. Succinate semialdehyde + NAD+ + H2O <=> Succinate + NADH + H+ (R00713, EC 1.2.1.16). Catalysed by succinate-semialdehyde dehydrogenase / glutarate-semialdehyde dehydrogenase: gabD.
- Succinate semialdehyde <=> Succinate. Succinate semialdehyde + NADP+ + H2O <=> Succinate + NADPH + H+ (R00714, EC 1.2.1.16, 1.2.1.79). Catalysed by succinate-semialdehyde dehydrogenase / glutarate-semialdehyde dehydrogenase: gabD.
- (S)-3-Hydroxybutanoyl-CoA <=> Acetoacetyl-CoA. (S)-3-Hydroxybutanoyl-CoA + NADP+ <=> Acetoacetyl-CoA + NADPH + H+ (R01976, EC 1.1.1.157). Catalysed by 3-hydroxybutyryl-CoA dehydrogenase: BWR19_04930, BWR19_09790.
- Adipyl-CoA <=> 5-Carboxy-2-pentenoyl-CoA. Adipyl-CoA + FAD <=> 5-Carboxy-2-pentenoyl-CoA + FADH2 (R06943, EC 1.3.99.-). Catalysed by acyl-CoA dehydrogenase: BWR19_09785.
- L-Glutamate <=> L-Glutamine. 2 L-Glutamate + NADP+ <=> L-Glutamine + 2-Oxoglutarate + NADPH + H+ (R00114, EC 1.4.1.13). Catalysed by glutamate synthase (NADPH) large chain: BWR19_02485; glutamate synthase (NADPH) small chain: BWR19_02490.
- L-Glutamate <=> 2-Oxoglutarate. L-Glutamate + NAD+ + H2O <=> 2-Oxoglutarate + Ammonia + NADH + H+ (R00243, EC 1.4.1.2). Catalysed by glutamate dehydrogenase: BWR19_13880.
- 2-Oxoglutarate <=> Succinyl-CoA. 2-Oxoglutarate + CoA + NAD+ <=> Succinyl-CoA + CO2 + NADH + H+ (R08549, EC 1.2.1.105). Catalysed by 2-oxoglutarate dehydrogenase E1 component: BWR19_14205; dihydrolipoyl dehydrogenase: BWR19_14195; 2-oxoglutarate dehydrogenase E2 component (dihydrolipoamide succinyltransferase): BWR19_14200.
- 4-Aminobutanoate <=> Succinate semialdehyde. 4-Aminobutanoate + 2-Oxoglutarate <=> Succinate semialdehyde + L-Glutamate (R01648, EC 2.6.1.19). Catalysed by 4-aminobutyrate aminotransferase / (S)-3-amino-2-methylpropionate transaminase / 5-aminovalerate transaminase: BWR19_14100.
- L-Glutamate <=> L-Glutamyl-tRNA(Glu). tRNA(Glu) + L-Glutamate + ATP <=> L-Glutamyl-tRNA(Glu) + Diphosphate + AMP (R05578, EC 6.1.1.17). Catalysed by glutamyl-tRNA synthetase: BWR19_14245.
- L-Glutamyl-tRNA(Glu) <=> (S)-4-Amino-5-oxopentanoate. L-Glutamyl-tRNA(Glu) + NADPH + H+ <=> (S)-4-Amino-5-oxopentanoate + tRNA(Glu) + NADP+ (R04109, EC 1.2.1.70). Catalysed by glutamyl-tRNA reductase: BWR19_12550.
- (S)-4-Amino-5-oxopentanoate <=> 5-Aminolevulinate. 5-Aminolevulinate <=> (S)-4-Amino-5-oxopentanoate (R02272, EC 5.4.3.8). Catalysed by glutamate-1-semialdehyde 2,1-aminomutase: BWR19_18885.
- 5-Aminolevulinate <=> Porphobilinogen. 2 5-Aminolevulinate <=> Porphobilinogen + 2 H2O (R00036, EC 4.2.1.24). Catalysed by porphobilinogen synthase: BWR19_02355.
- Porphobilinogen <=> Hydroxymethylbilane. 4 Porphobilinogen + H2O <=> Hydroxymethylbilane + 4 Ammonia (R00084, EC 2.5.1.61). Catalysed by hydroxymethylbilane synthase: BWR19_00990.
- Hydroxymethylbilane <=> Uroporphyrinogen III. Hydroxymethylbilane <=> Uroporphyrinogen III + H2O (R03165, EC 4.2.1.75). Catalysed by uroporphyrinogen-III synthase: BWR19_00995.
- Uroporphyrinogen III <=> Precorrin 2. 2 S-Adenosyl-L-methionine + Uroporphyrinogen III <=> 2 S-Adenosyl-L-homocysteine + Precorrin 2 (R03194, EC 2.1.1.107). Catalysed by uroporphyrin-III C-methyltransferase: BWR19_04255, BWR19_11360; uroporphyrin-III C-methyltransferase: BWR19_01000.
- Isocitrate <=> Glyoxylate. Isocitrate <=> Succinate + Glyoxylate (R00479, EC 4.1.3.1). Catalysed by isocitrate/methylisocitrate lyase: BWR19_14010.
- 3-Phospho-D-glycerate <=> 3-Phosphonooxypyruvate. 3-Phospho-D-glycerate + NAD+ <=> 3-Phosphonooxypyruvate + NADH + H+ (R01513, EC 1.1.1.95). Catalysed by D-3-phosphoglycerate dehydrogenase / 2-oxoglutarate reductase: BWR19_00545, BWR19_16580.
- Glycerone phosphate <=> Methylglyoxal. Glycerone phosphate <=> Methylglyoxal + Orthophosphate (R01016, EC 4.2.3.3). Catalysed by methylglyoxal synthase: BWR19_07750.
- D-Fructose 6-phosphate <=> D-Fructose 1,6-bisphosphate. Diphosphate + D-Fructose 6-phosphate <=> Orthophosphate + D-Fructose 1,6-bisphosphate (R00764, EC 2.7.1.90). Catalysed by ATP-dependent phosphofructokinase / diphosphate-dependent phosphofructokinase: BWR19_07635.
- D-Ribose 5-phosphate <=> 5-Phospho-alpha-D-ribose 1-diphosphate. ATP + D-Ribose 5-phosphate <=> AMP + 5-Phospho-alpha-D-ribose 1-diphosphate (R01049, EC 2.7.6.1). Catalysed by ribose-phosphate pyrophosphokinase: BWR19_12575.
- Glutaconyl-1-CoA <=> Crotonoyl-CoA. Glutaconyl-1-CoA <=> Crotonoyl-CoA + CO2 (R03028, EC 1.3.8.6, 7.2.4.5). Catalysed by carboxybiotin decarboxylase: BWR19_02580.
- L-Serine <=> O-Acetyl-L-serine. L-Serine + Acetyl-CoA <=> O-Acetyl-L-serine + CoA (R00586, EC 2.3.1.30). Catalysed by serine O-acetyltransferase: BWR19_15995.
- L-Serine <=> 5,10-Methylenetetrahydromethanopterin. L-Serine + 5,6,7,8-Tetrahydromethanopterin <=> 5,10-Methylenetetrahydromethanopterin + Glycine + H2O (R09099, EC 2.1.2.1). Catalysed by glycine hydroxymethyltransferase: glyA.
- 2-Phospho-D-glycerate <=> 3-Phospho-D-glycerate (R01518, EC 5.4.2.12). Catalysed by 2,3-bisphosphoglycerate-independent phosphoglycerate mutase: BWR19_00180.
- alpha-D-Glucose 6-phosphate <=> beta-D-Fructose 6-phosphate (R02740, EC 5.3.1.9). Catalysed by glucose-6-phosphate isomerase: BWR19_05260, BWR19_05920.
- Homogentisate <=> 4-Maleylacetoacetate. Homogentisate + Oxygen <=> 4-Maleylacetoacetate (R02519, EC 1.13.11.5). Catalysed by homogentisate 1,2-dioxygenase: BWR19_11370.
- 4-Maleylacetoacetate <=> 4-Fumarylacetoacetate (R03181, EC 5.2.1.2). Catalysed by maleylacetoacetate isomerase: BWR19_11380.
- 3-Fumarylpyruvate <=> Fumarate + Pyruvate. 3-Fumarylpyruvate + H2O <=> Fumarate + Pyruvate (R01085, EC 3.7.1.20). Catalysed by fumarylpyruvate hydrolase: BWR19_01095, BWR19_02630.
- 4-Hydroxybenzoate <=> Phenol. 4-Hydroxybenzoate <=> Phenol + CO2 (R01238, EC 4.1.1.61). Catalysed by flavin prenyltransferase: BWR19_07645.
- Formate <=> CO2. Formate + NAD+ <=> H+ + CO2 + NADH (R00519, EC 1.17.1.9). Catalysed by formate dehydrogenase major subunit: BWR19_03960, BWR19_08965; formate dehydrogenase iron-sulfur subunit: BWR19_08960; formate dehydrogenase subunit gamma: BWR19_08955; formate dehydrogenase beta subunit: BWR19_03955.
- 4-Hydroxybenzoate <=> 4-Hydroxybenzoyl-CoA. 4-Hydroxybenzoyl-CoA + H2O <=> 4-Hydroxybenzoate + CoA (R01301, EC 3.1.2.23). Catalysed by 4-hydroxybenzoyl-CoA thioesterase: BWR19_09250.
- Formaldehyde <=> Formate. Formaldehyde + NAD+ + H2O <=> Formate + NADH + H+ (R00604, EC 1.2.1.46). Catalysed by glutathione-independent formaldehyde dehydrogenase: BWR19_11420.
- Formaldehyde <=> S-(Hydroxymethyl)glutathione. Glutathione + Formaldehyde <=> S-(Hydroxymethyl)glutathione (R06982, EC 4.4.1.22). Catalysed by S-(hydroxymethyl)glutathione synthase: BWR19_16725.
- S-(Hydroxymethyl)glutathione <=> S-Formylglutathione. S-(Hydroxymethyl)glutathione + NAD+ <=> S-Formylglutathione + NADH + H+ (R06983, EC 1.1.1.284). Catalysed by S-(hydroxymethyl)glutathione dehydrogenase / alcohol dehydrogenase: BWR19_03855, BWR19_16720.
- S-Formylglutathione <=> Formate. S-Formylglutathione + H2O <=> Formate + Glutathione (R00527, EC 3.1.2.12). Catalysed by S-formylglutathione hydrolase: BWR19_03860.
- Methylamine <=> N-Methyl-L-glutamate. Methylamine + L-Glutamate <=> Ammonia + N-Methyl-L-glutamate (R01586, EC 2.1.1.21). Catalysed by methylamine---glutamate N-methyltransferase subunit C: BWR19_11230.
- D-Gluconic acid <=> 6-Phospho-D-gluconate. ATP + D-Gluconic acid <=> ADP + 6-Phospho-D-gluconate (R01737, EC 2.7.1.12). Catalysed by gluconokinase: BWR19_11545.
- 2-Keto-D-gluconic acid <=> 6-Phospho-2-dehydro-D-gluconate. ATP + 2-Keto-D-gluconic acid <=> ADP + 6-Phospho-2-dehydro-D-gluconate (R02658, EC 2.7.1.13). Catalysed by dehydrogluconokinase: BWR19_14790.
- L-Aspartate 4-semialdehyde <=> (2S,4S)-4-Hydroxy-2,3,4,5-tetrahydrodipicolinate. L-Aspartate 4-semialdehyde + Pyruvate <=> (2S,4S)-4-Hydroxy-2,3,4,5-tetrahydrodipicolinate + H2O (R10147, EC 4.3.3.7). Catalysed by 4-hydroxy-tetrahydrodipicolinate synthase: BWR19_00515, BWR19_03195, BWR19_12940.
- Ectoine <=> 5-Hydroxyectoine. Ectoine + 2-Oxoglutarate + Oxygen <=> 5-Hydroxyectoine + Succinate + CO2 (R08050, EC 1.14.11.55). Catalysed by ectoine hydroxylase: BWR19_12730, BWR19_17025.
- 5-Hydroxyectoine <=> (2S,3S)-2-Acetamido-3-hydroxy-4-aminobutyrate. 5-Hydroxyectoine + H2O <=> (2S,3S)-2-Acetamido-3-hydroxy-4-aminobutyrate (R13638, EC 3.5.4.44). Catalysed by ectoine hydrolase: BWR19_14485.
- (2S,3S)-2-Acetamido-3-hydroxy-4-aminobutyrate <=> 4-Amino-L-allothreonine. (2S,3S)-2-Acetamido-3-hydroxy-4-aminobutyrate + H2O <=> 4-Amino-L-allothreonine + Acetate (R13639, EC 3.5.1.125). Catalysed by N2-acetyl-L-2,4-diaminobutanoate deacetylase: BWR19_14480.
- Pimeloyl-CoA <=> 6-Carboxyhex-2-enoyl-CoA. Pimeloyl-CoA + NAD+ <=> 6-Carboxyhex-2-enoyl-CoA + NADH + H+ (R05311, EC 1.3.1.62). Catalysed by pimeloyl-CoA dehydrogenase large subunit: BWR19_09755; pimeloyl-CoA dehydrogenase small subunit: BWR19_09760.
- 3-Hydroxypimeloyl-CoA <=> 3-Oxopimeloyl-CoA. 3-Hydroxypimeloyl-CoA + NAD+ <=> 3-Oxopimeloyl-CoA + NADH + H+ (R05305, EC 1.1.1.35). Catalysed by 3-hydroxyacyl-CoA dehydrogenase / enoyl-CoA hydratase / 3-hydroxybutyryl-CoA epimerase / enoyl-CoA isomerase: BWR19_06900; 3-hydroxyacyl-CoA dehydrogenase: BWR19_09750.
- 3-Oxopimeloyl-CoA <=> Glutaryl-CoA. 3-Oxopimeloyl-CoA + CoA <=> Glutaryl-CoA + Acetyl-CoA (R05586, EC 2.3.1.16). Catalysed by acetyl-CoA acyltransferase: BWR19_06905.
- Xanthine <=> Urate. Xanthine + NAD+ + H2O <=> Urate + NADH + H+ (R02103, EC 1.17.1.4). Catalysed by xanthine dehydrogenase small subunit: BWR19_08885; xanthine dehydrogenase large subunit: BWR19_08880.
- 5-Hydroxyisourate <=> 5-Hydroxy-2-oxo-4-ureido-2,5-dihydro-1H-imidazole-5-carboxylate. 5-Hydroxyisourate + H2O <=> 5-Hydroxy-2-oxo-4-ureido-2,5-dihydro-1H-imidazole-5-carboxylate (R06601, EC 3.5.2.17). Catalysed by 5-hydroxyisourate hydrolase: BWR19_00310.
- (S)-Allantoin <=> Allantoate. (S)-Allantoin + H2O <=> Allantoate (R02425, EC 3.5.2.5). Catalysed by allantoinase: BWR19_00345.
- Urea <=> HCO3- + Ammonia. Urea + 2 H2O <=> HCO3- + 2 Ammonia (R13420, EC 3.5.1.5). Catalysed by urease subunit alpha: BWR19_11285; urease subunit beta: BWR19_11290; urease subunit gamma: BWR19_11295.
- Ammonia <=> L-Glutamine. ATP + L-Glutamate + Ammonia <=> ADP + Orthophosphate + L-Glutamine (R00253, EC 6.3.1.2). Catalysed by glutamine synthetase: BWR19_12485, BWR19_12520, BWR19_15055, BWR19_17995.
- Allantoate <=> (S)-Ureidoglycine. Allantoate + H2O <=> (S)-Ureidoglycine + Ammonia + CO2 (R02423, EC 3.5.3.9). Catalysed by allantoate deiminase: BWR19_09875.
- (S)-Ureidoglycine <=> (S)-Ureidoglycolate. (S)-Ureidoglycine + H2O <=> (S)-Ureidoglycolate + Ammonia (R05554, EC 3.5.3.26). Catalysed by (S)-ureidoglycine aminohydrolase: BWR19_00360.
- (S)-Allantoin <=> (R)(-)-Allantoin (R03925, EC 5.1.99.3). Catalysed by allantoin racemase: BWR19_03010, BWR19_16225.
- Acrylic acid <=> Acrylamide. Acrylic acid + Ammonia <=> Acrylamide + H2O (R05551, EC 3.5.1.4). Catalysed by amidase: BWR19_05790, BWR19_15250.
- 3'-Phosphoadenylyl sulfate <=> Adenylyl sulfate. 3'-Phosphoadenylyl sulfate + H2O <=> Adenylyl sulfate + Orthophosphate (R00508, EC 3.1.3.7). Catalysed by 3'(2'), 5'-bisphosphate nucleotidase: BWR19_08380.
- O-Succinyl-L-homoserine + Hydrogen sulfide <=> L-Homocysteine + Succinate (R01288, EC 2.5.1.-). Catalysed by O-succinylhomoserine sulfhydrylase: BWR19_07440.
- Thiosulfate <=> Sulfite. Thiosulfate + Cyanide ion <=> Sulfite + Thiocyanate (R01931, EC 2.8.1.1). Catalysed by thiosulfate/3-mercaptopyruvate sulfurtransferase: BWR19_06020, BWR19_11920, BWR19_13640; thiosulfate sulfurtransferase: BWR19_03790; thiosulfate sulfurtransferase: BWR19_04305.
- Parapyruvate <=> Pyruvate. Parapyruvate <=> 2 Pyruvate (R00008, EC 4.1.3.17). Catalysed by 4-hydroxy-4-methyl-2-oxoglutarate aldolase: BWR19_01065.
- D-Glucose 1-phosphate <=> UDP-glucose. UTP + D-Glucose 1-phosphate <=> Diphosphate + UDP-glucose (R00289, EC 2.7.7.9). Catalysed by UTP--glucose-1-phosphate uridylyltransferase: BWR19_09200.
- UDP-glucose <=> UDP-glucuronate. UDP-glucose + H2O + 2 NAD+ <=> UDP-glucuronate + 2 NADH + 2 H+ (R00286, EC 1.1.1.22). Catalysed by UDPglucose 6-dehydrogenase: BWR19_06120, BWR19_07210, BWR19_08365, BWR19_09195.
- 4-Carboxy-4-hydroxy-2-oxoadipate <=> Pyruvate + Oxaloacetate. 4-Carboxy-4-hydroxy-2-oxoadipate <=> Oxaloacetate + Pyruvate (R00350, EC 4.1.3.17). Catalysed by 4-hydroxy-4-methyl-2-oxoglutarate aldolase: BWR19_01065.
- O-Phospho-L-serine <=> L-Serine. O-Phospho-L-serine + H2O <=> L-Serine + Orthophosphate (R00582, EC 3.1.3.3). Catalysed by phosphoserine phosphatase: BWR19_05940.
- Ethanol <=> Acetaldehyde. Ethanol + NADP+ <=> Acetaldehyde + NADPH + H+ (R00746, EC 1.1.1.2). Catalysed by alcohol dehydrogenase (NADP+): BWR19_04960.
- Ethanol <=> Acetaldehyde. Ethanol + NAD+ <=> Acetaldehyde + NADH + H+ (R00754, EC 1.1.1.1). Catalysed by S-(hydroxymethyl)glutathione dehydrogenase / alcohol dehydrogenase: BWR19_03855, BWR19_16720; alcohol / (R,R)-butanediol / aldehyde dehydrogenase: BWR19_05000.
- D-Fructose 1-phosphate <=> Glycerone phosphate. D-Fructose 1-phosphate <=> Glycerone phosphate + D-Glyceraldehyde (R02568, EC 4.1.2.13). Catalysed by fructose-bisphosphate aldolase, class II: BWR19_17910; fructose-bisphosphate aldolase, class I: BWR19_17875.
- alpha-D-Glucose <=> beta-D-Glucose (R01602, EC 5.1.3.3). Catalysed by aldose 1-epimerase: BWR19_04505.
- beta-D-Glucose <=> beta-D-Glucose 6-phosphate. ATP + beta-D-Glucose <=> ADP + beta-D-Glucose 6-phosphate (R01600, EC 2.7.1.2). Catalysed by glucokinase: BWR19_05275.
- alpha-D-Glucose <=> alpha-D-Glucose 6-phosphate. ATP + alpha-D-Glucose <=> ADP + alpha-D-Glucose 6-phosphate (R01786, EC 2.7.1.2). Catalysed by glucokinase: BWR19_05275.
- D-Glucose 1-phosphate <=> alpha-D-Glucose 6-phosphate (R00959, EC 5.4.2.2). Catalysed by phosphomannomutase / phosphoglucomutase: BWR19_02090.
- Butanoyl-CoA <=> Crotonoyl-CoA. Butanoyl-CoA + NAD+ <=> Crotonoyl-CoA + NADH + H+ (R01171, EC 1.3.1.44). Catalysed by enoyl-[acyl-carrier protein] reductase / trans-2-enoyl-CoA reductase (NAD+): BWR19_15755.
- Benzoyl phosphate <=> Benzoate. Benzoyl phosphate + H2O <=> Benzoate + Orthophosphate (R01421, EC 3.6.1.7). Catalysed by acylphosphatase: BWR19_07480, BWR19_09295.
- Pyridoxamine <=> Pyridoxal. Pyridoxamine + H2O + Oxygen <=> Pyridoxal + Ammonia + Hydrogen peroxide (R01710, EC 1.4.3.5). Catalysed by pyridoxamine 5'-phosphate oxidase: BWR19_09015.
- Pyridoxine <=> Pyridoxal. Pyridoxine + Oxygen <=> Pyridoxal + Hydrogen peroxide (R01711, EC 1.4.3.5). Catalysed by pyridoxamine 5'-phosphate oxidase: BWR19_09015.
- L-Homoserine <=> O-Phospho-L-homoserine. ATP + L-Homoserine <=> ADP + O-Phospho-L-homoserine (R01771, EC 2.7.1.39). Catalysed by homoserine kinase type II: BWR19_17010.
- O-Phospho-L-homoserine <=> L-Threonine. O-Phospho-L-homoserine + H2O <=> L-Threonine + Orthophosphate (R01466, EC 4.2.3.1). Catalysed by threonine synthase: BWR19_01985.
- L-Threonine <=> Glycine. L-Threonine <=> Glycine + Acetaldehyde (R00751, EC 4.1.2.48). Catalysed by threonine aldolase: BWR19_14935.
- L-Homoserine <=> L-Aspartate 4-semialdehyde. L-Homoserine + NAD+ <=> L-Aspartate 4-semialdehyde + NADH + H+ (R01773, EC 1.1.1.3). Catalysed by homoserine dehydrogenase: BWR19_01980; bifunctional aspartokinase / homoserine dehydrogenase 1: BWR19_01045.
- L-Homoserine <=> L-Aspartate 4-semialdehyde. L-Homoserine + NADP+ <=> L-Aspartate 4-semialdehyde + NADPH + H+ (R01775, EC 1.1.1.3). Catalysed by homoserine dehydrogenase: BWR19_01980; bifunctional aspartokinase / homoserine dehydrogenase 1: BWR19_01045.
- L-Homoserine <=> O-Succinyl-L-homoserine. Succinyl-CoA + L-Homoserine <=> CoA + O-Succinyl-L-homoserine (R01777, EC 2.3.1.46). Catalysed by homoserine O-acetyltransferase/O-succinyltransferase: BWR19_01335.
- 2,4-Diketo-3-deoxy-L-fuconate <=> (S)-Lactate. 2,4-Diketo-3-deoxy-L-fuconate + H2O <=> (S)-Lactate + Pyruvate (R10691, EC 3.7.1.26). Catalysed by 2,4-didehydro-3-deoxy-L-rhamnonate hydrolase: BWR19_08275.
- N-Succinyl-LL-2,6-diaminoheptanedioate <=> LL-2,6-Diaminoheptanedioate. N-Succinyl-LL-2,6-diaminoheptanedioate + H2O <=> Succinate + LL-2,6-Diaminoheptanedioate (R02734, EC 3.5.1.18). Catalysed by succinyl-diaminopimelate desuccinylase: BWR19_02195.
- LL-2,6-Diaminoheptanedioate <=> meso-2,6-Diaminoheptanedioate (R02735, EC 5.1.1.7). Catalysed by diaminopimelate epimerase: BWR19_00970.
- meso-2,6-Diaminoheptanedioate <=> L-Lysine. meso-2,6-Diaminoheptanedioate <=> L-Lysine + CO2 (R00451, EC 4.1.1.20). Catalysed by diaminopimelate decarboxylase: BWR19_00975.
- D-Fructose <=> D-Fructose 1-phosphate. Protein N(pi)-phospho-L-histidine + D-Fructose <=> Protein histidine + D-Fructose 1-phosphate (R03232, EC 2.7.1.202). Catalysed by fructose PTS system EIIBC or EIIC component: BWR19_14620.
- 2-Carboxy-2,5-dihydro-5-oxofuran-2-acetate <=> 2-Oxo-2,3-dihydrofuran-5-acetate. 2-Carboxy-2,5-dihydro-5-oxofuran-2-acetate <=> 2-Oxo-2,3-dihydrofuran-5-acetate + CO2 (R03470, EC 4.1.1.44). Catalysed by 4-carboxymuconolactone decarboxylase: BWR19_13745, BWR19_16575.
- 3-Hydroxy-3-(4-methylpent-3-en-1-yl)glutaryl-CoA <=> 7-Methyl-3-oxo-6-octenoyl-CoA. 3-Hydroxy-3-(4-methylpent-3-en-1-yl)glutaryl-CoA <=> 7-Methyl-3-oxo-6-octenoyl-CoA + Acetate (R08090, EC 4.1.3.4). Catalysed by hydroxymethylglutaryl-CoA lyase: BWR19_11030, BWR19_11140.
- 7-Methyl-3-oxo-6-octenoyl-CoA <=> 5-Methylhex-4-enoyl-CoA + Acetyl-CoA. 7-Methyl-3-oxo-6-octenoyl-CoA + CoA <=> 5-Methylhex-4-enoyl-CoA + Acetyl-CoA (R08091, EC 2.3.1.16). Catalysed by acetyl-CoA acyltransferase: BWR19_06905.
- (2E)-5-Methylhexa-2,4-dienoyl-CoA <=> 3-Hydroxy-5-methylhex-4-enoyl-CoA. (2E)-5-Methylhexa-2,4-dienoyl-CoA + H2O <=> 3-Hydroxy-5-methylhex-4-enoyl-CoA (R08093, EC 4.2.1.17). Catalysed by 3-hydroxyacyl-CoA dehydrogenase / enoyl-CoA hydratase / 3-hydroxybutyryl-CoA epimerase / enoyl-CoA isomerase: BWR19_06900.
- 3-Hydroxy-5-methylhex-4-enoyl-CoA <=> 5-Methyl-3-oxo-4-hexenoyl-CoA. 3-Hydroxy-5-methylhex-4-enoyl-CoA + NAD+ <=> 5-Methyl-3-oxo-4-hexenoyl-CoA + NADH + H+ (R08094, EC 1.1.1.35). Catalysed by 3-hydroxyacyl-CoA dehydrogenase / enoyl-CoA hydratase / 3-hydroxybutyryl-CoA epimerase / enoyl-CoA isomerase: BWR19_06900.
- 5-Methyl-3-oxo-4-hexenoyl-CoA <=> 3-Methylcrotonyl-CoA. 5-Methyl-3-oxo-4-hexenoyl-CoA + CoA <=> 3-Methylcrotonyl-CoA + Acetyl-CoA (R08095, EC 2.3.1.16). Catalysed by acetyl-CoA acyltransferase: BWR19_06905.
- O-Phospho-L-serine <=> 3-Phosphonooxypyruvate. O-Phospho-L-serine + 2-Oxoglutarate <=> 3-Phosphonooxypyruvate + L-Glutamate (R04173, EC 2.6.1.52). Catalysed by phosphoserine aminotransferase: BWR19_08085.
- 2,3,4,5-Tetrahydrodipicolinate <=> (2S,4S)-4-Hydroxy-2,3,4,5-tetrahydrodipicolinate. 2,3,4,5-Tetrahydrodipicolinate + NAD+ + H2O <=> (2S,4S)-4-Hydroxy-2,3,4,5-tetrahydrodipicolinate + NADH + H+ (R04198, EC 1.17.1.8). Catalysed by 4-hydroxy-tetrahydrodipicolinate reductase: BWR19_01170.
- 2,3,4,5-Tetrahydrodipicolinate <=> (2S,4S)-4-Hydroxy-2,3,4,5-tetrahydrodipicolinate. 2,3,4,5-Tetrahydrodipicolinate + NADP+ + H2O <=> (2S,4S)-4-Hydroxy-2,3,4,5-tetrahydrodipicolinate + NADPH + H+ (R04199, EC 1.17.1.8). Catalysed by 4-hydroxy-tetrahydrodipicolinate reductase: BWR19_01170.
- 2,3,4,5-Tetrahydrodipicolinate <=> N-Succinyl-2-L-amino-6-oxoheptanedioate. Succinyl-CoA + 2,3,4,5-Tetrahydrodipicolinate + H2O <=> CoA + N-Succinyl-2-L-amino-6-oxoheptanedioate (R04365, EC 2.3.1.117). Catalysed by 2,3,4,5-tetrahydropyridine-2,6-dicarboxylate N-succinyltransferase: BWR19_02200.
- N-Succinyl-LL-2,6-diaminoheptanedioate <=> N-Succinyl-2-L-amino-6-oxoheptanedioate. N-Succinyl-LL-2,6-diaminoheptanedioate + 2-Oxoglutarate <=> N-Succinyl-2-L-amino-6-oxoheptanedioate + L-Glutamate (R04475, EC 2.6.1.17). Catalysed by acetylornithine/N-succinyldiaminopimelate aminotransferase: BWR19_15730; N-succinyldiaminopimelate aminotransferase: BWR19_02210.
- Chloroacetaldehyde <=> Chloroacetic acid. Chloroacetaldehyde + NAD+ + H2O <=> Chloroacetic acid + NADH + H+ (R05286, EC 1.2.1.3). Catalysed by aldehyde dehydrogenase (NAD+): BWR19_08205, BWR19_08565.
- Chloroacetic acid <=> Glycolate. Chloroacetic acid + H2O <=> Glycolate + Hydrochloric acid (R05287, EC 3.8.1.2, 3.8.1.3). Catalysed by 2-haloacid dehalogenase: BWR19_14440; haloacetate dehalogenase: BWR19_00460, BWR19_14970.
- trans-3-Chloro-2-propene-1-ol <=> trans-3-Chloroallyl aldehyde. trans-3-Chloro-2-propene-1-ol + NAD+ <=> trans-3-Chloroallyl aldehyde + NADH + H+ (R05233, EC 1.1.1.1). Catalysed by S-(hydroxymethyl)glutathione dehydrogenase / alcohol dehydrogenase: BWR19_03855, BWR19_16720.
- trans-3-Chloroallyl aldehyde <=> trans-3-Chloroacrylic acid. trans-3-Chloroallyl aldehyde + H2O <=> trans-3-Chloroacrylic acid + 2 H+ (R05237, EC 1.2.1.3). Catalysed by aldehyde dehydrogenase (NAD+): BWR19_08205, BWR19_08565.
- cis-3-Chloro-2-propene-1-ol <=> cis-3-Chloroallyl aldehyde. cis-3-Chloro-2-propene-1-ol + NAD+ <=> cis-3-Chloroallyl aldehyde + NADH + H+ (R05234, EC 1.1.1.1). Catalysed by S-(hydroxymethyl)glutathione dehydrogenase / alcohol dehydrogenase: BWR19_03855, BWR19_16720.
- cis-3-Chloroallyl aldehyde <=> cis-3-Chloroacrylic acid. cis-3-Chloroallyl aldehyde + H2O <=> cis-3-Chloroacrylic acid + 2 H+ (R05238, EC 1.2.1.3). Catalysed by aldehyde dehydrogenase (NAD+): BWR19_08205, BWR19_08565.
- Benzoylacetyl-CoA <=> Benzoyl-CoA. Benzoylacetyl-CoA + CoA <=> Benzoyl-CoA + Acetyl-CoA (R05506, EC 2.3.1.16). Catalysed by acetyl-CoA acyltransferase: BWR19_06905.
- Urea-1-carboxylate <=> CO2. Urea-1-carboxylate + H2O <=> 2 CO2 + 2 Ammonia (R00005, EC 3.5.1.54). Catalysed by allophanate hydrolase: BWR19_05965.
- 1-Hydroxymethylnaphthalene <=> 1-Naphthaldehyde. 1-Hydroxymethylnaphthalene + NAD+ <=> 1-Naphthaldehyde + NADH + H+ (R06917, EC 1.1.1.1). Catalysed by S-(hydroxymethyl)glutathione dehydrogenase / alcohol dehydrogenase: BWR19_03855, BWR19_16720.
- (2-Naphthyl)methanol <=> 2-Naphthaldehyde. (2-Naphthyl)methanol + NAD+ <=> 2-Naphthaldehyde + NADH + H+ (R06927, EC 1.1.1.1). Catalysed by S-(hydroxymethyl)glutathione dehydrogenase / alcohol dehydrogenase: BWR19_03855, BWR19_16720.
- 2-Phenylacetamide <=> Phenylacetic acid. 2-Phenylacetamide + H2O <=> Phenylacetic acid + Ammonia (R02540, EC 3.5.1.4). Catalysed by amidase: BWR19_05790, BWR19_15250.
- Benzamide <=> Benzoate. Benzamide + H2O <=> Benzoate + Ammonia (R05590, EC 3.5.1.4). Catalysed by amidase: BWR19_05790, BWR19_15250.
- Trinitrotoluene <=> 4-Hydroxylamino-2,6-dinitrotoluene. Trinitrotoluene + 2 NADPH + 2 H+ <=> 4-Hydroxylamino-2,6-dinitrotoluene + 2 NADP+ + H2O (R08014, EC 1.-.-.-). Catalysed by N-ethylmaleimide reductase: BWR19_17205.
- Trinitrotoluene <=> 4-Hydroxylamino-2,6-dinitrotoluene. Trinitrotoluene + 2 NADH + 2 H+ <=> 4-Hydroxylamino-2,6-dinitrotoluene + 2 NAD+ + H2O (R08017, EC 1.-.-.-). Catalysed by N-ethylmaleimide reductase: BWR19_17205.
- Trinitrotoluene <=> 2-Hydroxylamino-4,6-dinitrotoluene. Trinitrotoluene + 2 NADH + 2 H+ <=> 2-Hydroxylamino-4,6-dinitrotoluene + 2 NAD+ + H2O (R08042, EC 1.-.-.-). Catalysed by N-ethylmaleimide reductase: BWR19_17205.
- L-Fuconate <=> 2-Dehydro-3-deoxy-L-fuconate. L-Fuconate <=> 2-Dehydro-3-deoxy-L-fuconate + H2O (R03688, EC 4.2.1.68). Catalysed by L-fuconate dehydratase: BWR19_14810.
- 2-Dehydro-3-deoxy-L-fuconate <=> 2,4-Diketo-3-deoxy-L-fuconate. 2-Dehydro-3-deoxy-L-fuconate + NAD+ <=> 2,4-Diketo-3-deoxy-L-fuconate + NADH + H+ (R10690, EC 1.1.1.434). Catalysed by 2-dehydro-3-deoxy-L-fuconate 4-dehydrogenase: BWR19_08280.
- 3,24-Dioxocholest-4-en-26-oyl-CoA <=> 3-Oxochol-4-en-24-oyl-CoA. 3,24-Dioxocholest-4-en-26-oyl-CoA + CoA <=> 3-Oxochol-4-en-24-oyl-CoA + Propanoyl-CoA (R13467, EC 2.3.1.16). Catalysed by acetyl-CoA acyltransferase: BWR19_06905.
- 3,22-Dioxochol-4-en-24-oyl-CoA <=> 3-Oxopregnene-20-carboxyl-CoA. 3,22-Dioxochol-4-en-24-oyl-CoA + CoA <=> 3-Oxopregnene-20-carboxyl-CoA + Acetyl-CoA (R13471, EC 2.3.1.16). Catalysed by acetyl-CoA acyltransferase: BWR19_06905.
- 3-[(3aS,4S,5R,7aS)-5-Hydroxy-7a-methyl-1-oxooctahydro-1H-inden-4-yl]-3-oxopropanoyl-CoA <=> (3aS,4S,5R,7aS)-5-Hydroxy-7a-methyl-1-oxooctahydro-1H-indene-4-carboxyl-CoA + Acetyl-CoA. 3-[(3aS,4S,5R,7aS)-5-Hydroxy-7a-methyl-1-oxooctahydro-1H-inden-4-yl]-3-oxopropanoyl-CoA + CoA <=> (3aS,4S,5R,7aS)-5-Hydroxy-7a-methyl-1-oxooctahydro-1H-indene-4-carboxyl-CoA + Acetyl-CoA (R13479, EC 2.3.1.16). Catalysed by acetyl-CoA acyltransferase: BWR19_06905.
- 9-Carboxy-6-methyl-3,7-dioxononanoyl-CoA <=> 7-Carboxy-4-methyl-5-oxoheptanoyl-CoA. 9-Carboxy-6-methyl-3,7-dioxononanoyl-CoA + CoA <=> 7-Carboxy-4-methyl-5-oxoheptanoyl-CoA + Acetyl-CoA (R13483, EC 2.3.1.16). Catalysed by acetyl-CoA acyltransferase: BWR19_06905.
- 4-Nitrobenzoate <=> 4-Hydroxylaminobenzoate. 4-Nitrobenzoate + 2 NADPH + 2 H+ <=> 4-Hydroxylaminobenzoate + 2 NADP+ + H2O (R13557, EC 1.7.1.-). Catalysed by 4-nitrobenzoate reductase: BWR19_06430.
- Guanidine <=> Carboxyguanidine. ATP + Guanidine + HCO3- <=> ADP + Orthophosphate + Carboxyguanidine (R13626, EC 6.3.4.26). Catalysed by urea/guanidine carboxylase: BWR19_05970.
- Carboxyguanidine <=> Urea-1-carboxylate. Carboxyguanidine + H2O <=> Urea-1-carboxylate + Ammonia (R13628, EC 3.5.1.140). Catalysed by carboxyguanidine deiminase: BWR19_05980; carboxyguanidine deiminase: BWR19_05975.

[Modules complete in this genome]
- Ectoine biosynthesis, aspartate => ectoine (M00033)
- Pentose phosphate pathway, non-oxidative phase, fructose-6P => ribose-5P (M00007)
- Entner-Doudoroff pathway, glucose-6P => glyceraldehyde-3P + pyruvate (M00008)
- Dissimilatory nitrate reduction, nitrate => ammonia (M00530)
- Phosphate acetyltransferase-acetate kinase pathway, acetyl-CoA => acetate (M00579)
- Ectoine degradation, ectoine => aspartate (M00919)
- Methylcitrate cycle (M00982)

[Related pathways]
- Glycolysis / Gluconeogenesis; Citrate cycle (TCA cycle); Pentose phosphate pathway; Fructose and mannose metabolism; Ascorbate and aldarate metabolism; Purine metabolism; Glycine, serine and threonine metabolism; Lysine biosynthesis; Lysine degradation; Tyrosine metabolism; Phenylalanine metabolism; Chlorocyclohexane and chlorobenzene degradation; Benzoate degradation; Inositol phosphate metabolism; Pyruvate metabolism; Dioxin degradation; Xylene degradation; Chloroalkane and chloroalkene degradation; Naphthalene degradation; Aminobenzoate degradation; Glyoxylate and dicarboxylate metabolism; Nitrotoluene degradation; Styrene degradation; Methane metabolism; Carbon fixation by Calvin cycle; Other carbon fixation pathways; Vitamin B6 metabolism; Nicotinate and nicotinamide metabolism; Atrazine degradation; Pinene, camphor and geraniol degradation; Nitrogen metabolism; Sulfur metabolism; Caprolactam degradation
